Pathway: Biosynthesis of nucleotide sugars - Providencia stuartii ATCC 33672
KEGG pathway psx01250
Organism: Providencia stuartii ATCC 33672 (Prokaryotes > Bacteria > Enterobacteria > Providencia)
Derived from the reference map by orthology, which does not show that the pathway is active here.
Class: Pathway map

[UDP-MurNAc biosynthesis, Fru-6P => UDP-MurNAc (module M00995, complete in this genome)]
1. D-Fructose 6-phosphate => D-Glucosamine 6-phosphate. L-Glutamine + D-Fructose 6-phosphate <=> L-Glutamate + D-Glucosamine 6-phosphate (R00768, EC 2.6.1.16). Catalysed by glutamine---fructose-6-phosphate transaminase (isomerizing): glmS (DR96_1129).
2. D-Glucosamine 6-phosphate => alpha-D-Glucosamine 1-phosphate. alpha-D-Glucosamine 1-phosphate <=> D-Glucosamine 6-phosphate (R02060, EC 5.4.2.10). Catalysed by phosphoglucosamine mutase: DR96_3356, glmM (DR96_745).
3. alpha-D-Glucosamine 1-phosphate => N-Acetyl-alpha-D-glucosamine 1-phosphate. Acetyl-CoA + alpha-D-Glucosamine 1-phosphate <=> CoA + N-Acetyl-alpha-D-glucosamine 1-phosphate (R05332, EC 2.3.1.157). Catalysed by bifunctional UDP-N-acetylglucosamine pyrophosphorylase / glucosamine-1-phosphate N-acetyltransferase: glmU (DR96_1130).
4. N-Acetyl-alpha-D-glucosamine 1-phosphate => UDP-N-acetyl-alpha-D-glucosamine. UTP + N-Acetyl-alpha-D-glucosamine 1-phosphate <=> Diphosphate + UDP-N-acetyl-alpha-D-glucosamine (R00416, EC 2.7.7.23). Catalysed by bifunctional UDP-N-acetylglucosamine pyrophosphorylase / glucosamine-1-phosphate N-acetyltransferase: glmU.
5. UDP-N-acetyl-alpha-D-glucosamine => UDP-N-acetyl-3-(1-carboxyvinyl)-D-glucosamine. Phosphoenolpyruvate + UDP-N-acetyl-alpha-D-glucosamine <=> UDP-N-acetyl-3-(1-carboxyvinyl)-D-glucosamine + Orthophosphate (R00660, EC 2.5.1.7). Catalysed by UDP-N-acetylglucosamine 1-carboxyvinyltransferase: murA (DR96_461).
6. UDP-N-acetyl-3-(1-carboxyvinyl)-D-glucosamine => UDP-N-acetylmuramate. UDP-N-acetylmuramate + NAD+ <=> UDP-N-acetyl-3-(1-carboxyvinyl)-D-glucosamine + NADH + H+ (R03191, EC 1.3.1.98). Catalysed by UDP-N-acetylmuramate dehydrogenase: murB (DR96_928). Alternatively: UDP-N-acetylmuramate + NADP+ <=> UDP-N-acetyl-3-(1-carboxyvinyl)-D-glucosamine + NADPH + H+ (R03192, EC 1.3.1.98). Catalysed by UDP-N-acetylmuramate dehydrogenase: murB.

[ADP-LDmanHep biosynthesis, sedoheptulose-7P => ADP-LDmanHep (module M00064, complete in this genome)]
1. Sedoheptulose 7-phosphate <=> D-glycero-beta-D-manno-Heptose 7-phosphate (R05645, EC 5.3.1.28). Catalysed by D-sedoheptulose 7-phosphate isomerase: gmhA (DR96_2046).
2. D-glycero-beta-D-manno-Heptose 7-phosphate => D-glycero-beta-D-manno-Heptose 1,7-bisphosphate. ATP + D-glycero-beta-D-manno-Heptose 7-phosphate <=> ADP + D-glycero-beta-D-manno-Heptose 1,7-bisphosphate (R05646, EC 2.7.1.167). Catalysed by D-beta-D-heptose 7-phosphate kinase / D-beta-D-heptose 1-phosphate adenosyltransferase: rfaE (DR96_395).
3. D-glycero-beta-D-manno-Heptose 1,7-bisphosphate => D-glycero-beta-D-manno-Heptose 1-phosphate. D-glycero-beta-D-manno-Heptose 1,7-bisphosphate + H2O <=> D-glycero-beta-D-manno-Heptose 1-phosphate + Orthophosphate (R05647, EC 3.1.3.82). Catalysed by D-glycero-D-manno-heptose 1,7-bisphosphate phosphatase: gmhB (DR96_258).
4. D-glycero-beta-D-manno-Heptose 1-phosphate => ADP-D-glycero-beta-D-manno-heptose. ATP + D-glycero-beta-D-manno-Heptose 1-phosphate <=> Diphosphate + ADP-D-glycero-beta-D-manno-heptose (R05644, EC 2.7.7.70). Catalysed by D-beta-D-heptose 7-phosphate kinase / D-beta-D-heptose 1-phosphate adenosyltransferase: rfaE.
5. ADP-D-glycero-beta-D-manno-heptose <=> ADP-L-glycero-beta-D-manno-heptose (R05176, EC 5.1.3.20). Catalysed by ADP-L-glycero-D-manno-heptose 6-epimerase: rfaD (DR96_1032).

[CMP-KDO biosynthesis, ribulose-5P => CMP-KDO (module M00063, complete in this genome)]
1. D-Ribulose 5-phosphate => D-Arabinose 5-phosphate. D-Arabinose 5-phosphate <=> D-Ribulose 5-phosphate (R01530, EC 5.3.1.13). Catalysed by arabinose-5-phosphate isomerase: DR96_468.
2. D-Arabinose 5-phosphate => 3-Deoxy-D-manno-octulosonate 8-phosphate. 3-Deoxy-D-manno-octulosonate 8-phosphate + Orthophosphate <=> Phosphoenolpyruvate + D-Arabinose 5-phosphate + H2O (R03254, EC 2.5.1.55). Catalysed by 2-dehydro-3-deoxyphosphooctonate aldolase (KDO 8-P synthase): kdsA (DR96_2917).
3. 3-Deoxy-D-manno-octulosonate 8-phosphate => 3-Deoxy-D-manno-octulosonate. 3-Deoxy-D-manno-octulosonate 8-phosphate + H2O <=> 3-Deoxy-D-manno-octulosonate + Orthophosphate (R03350, EC 3.1.3.45). Catalysed by 3-deoxy-D-manno-octulosonate 8-phosphate phosphatase (KDO 8-P phosphatase): kdsC (DR96_469).
4. 3-Deoxy-D-manno-octulosonate => CMP-3-deoxy-D-manno-octulosonate. CTP + 3-Deoxy-D-manno-octulosonate <=> Diphosphate + CMP-3-deoxy-D-manno-octulosonate (R03351, EC 2.7.7.38). Catalysed by 3-deoxy-manno-octulosonate cytidylyltransferase (CMP-KDO synthetase): kdsB (DR96_2403).

[Und-P-alpha-L-Ara4N biosynthesis, UDP-Glc => UDP-L-Ara4FN => Und-P-alpha-L-Ara4N (module M00761, complete in this genome)]
1. UDP-glucose => UDP-glucuronate. UDP-glucose + H2O + 2 NAD+ <=> UDP-glucuronate + 2 NADH + 2 H+ (R00286, EC 1.1.1.22). Catalysed by UDPglucose 6-dehydrogenase: DR96_1017, DR96_1068.
2. UDP-glucuronate => UDP-L-Ara4O. UDP-glucuronate + NAD+ <=> UDP-L-Ara4O + CO2 + NADH + H+ (R07658, EC 1.1.1.305). Catalysed by UDP-4-amino-4-deoxy-L-arabinose formyltransferase / UDP-glucuronic acid dehydrogenase (UDP-4-keto-hexauronic acid decarboxylating): DR96_2785.
3. UDP-L-Ara4O => UDP-L-Ara4N. UDP-L-Ara4O + L-Glutamate <=> UDP-L-Ara4N + 2-Oxoglutarate (R07659, EC 2.6.1.87). Catalysed by UDP-4-amino-4-deoxy-L-arabinose-oxoglutarate aminotransferase: DR96_2783.
4. UDP-L-Ara4N => UDP-L-Ara4FN. 10-Formyltetrahydrofolate + UDP-L-Ara4N <=> Tetrahydrofolate + UDP-L-Ara4FN (R07660, EC 2.1.2.13). Catalysed by UDP-4-amino-4-deoxy-L-arabinose formyltransferase / UDP-glucuronic acid dehydrogenase (UDP-4-keto-hexauronic acid decarboxylating): DR96_2785.
5. UDP-L-Ara4FN => Undecaprenyl phosphate alpha-L-Ara4FN. UDP-L-Ara4FN + di-trans,poly-cis-Undecaprenyl phosphate <=> Undecaprenyl phosphate alpha-L-Ara4FN + UDP (R07661, EC 2.4.2.53). Catalysed by undecaprenyl-phosphate 4-deoxy-4-formamido-L-arabinose transferase: arnC (DR96_2784).
6. Undecaprenyl phosphate alpha-L-Ara4FN => Undecaprenyl phosphate alpha-L-Ara4N. Undecaprenyl phosphate alpha-L-Ara4FN + H2O <=> Undecaprenyl phosphate alpha-L-Ara4N + Formate (R07662, EC 3.5.1.-). Catalysed by undecaprenyl phosphate-alpha-L-ara4FN deformylase: DR96_2786.

[dTDP-D-Fuc4NAc biosynthesis, Glc-1P => dTDP-D-Fuc4NAc (module M01025, complete in this genome)]
1. D-Glucose 1-phosphate => dTDP-glucose. dTTP + D-Glucose 1-phosphate <=> Diphosphate + dTDP-glucose (R02328, EC 2.7.7.24). Catalysed by glucose-1-phosphate thymidylyltransferase: rfbA (DR96_1006), rfbA (DR96_847).
2. dTDP-glucose => dTDP-4-oxo-6-deoxy-D-glucose. dTDP-glucose <=> dTDP-4-oxo-6-deoxy-D-glucose + H2O (R06513, EC 4.2.1.46). Catalysed by dTDP-glucose 4,6-dehydratase: rfbB (DR96_1005), rfbB (DR96_848).
3. dTDP-4-oxo-6-deoxy-D-glucose => dTDP-4-amino-4,6-dideoxy-D-galactose. dTDP-4-amino-4,6-dideoxy-D-galactose + 2-Oxoglutarate <=> dTDP-4-oxo-6-deoxy-D-glucose + L-Glutamate (R04438, EC 2.6.1.59). Catalysed by dTDP-4-amino-4,6-dideoxygalactose transaminase: wecE (DR96_845).
4. dTDP-4-amino-4,6-dideoxy-D-galactose => dTDP-4-acetamido-4,6-dideoxy-alpha-D-galactose. Acetyl-CoA + dTDP-4-amino-4,6-dideoxy-D-galactose <=> CoA + dTDP-4-acetamido-4,6-dideoxy-alpha-D-galactose (R10142, EC 2.3.1.210). Catalysed by dTDP-4-amino-4,6-dideoxy-D-galactose acyltransferase: wecD (DR96_846).

[UDP-Glc biosynthesis, Glc => UDP-Glc (module M00549, complete in this genome)]
1. alpha-D-Glucose => alpha-D-Glucose 6-phosphate. Polyphosphate + alpha-D-Glucose <=> Polyphosphate + alpha-D-Glucose 6-phosphate (R02189, EC 2.7.1.63). Catalysed by polyphosphate glucokinase: DR96_1256.
2. alpha-D-Glucose 6-phosphate => D-Glucose 1-phosphate. D-Glucose 1-phosphate <=> alpha-D-Glucose 6-phosphate (R00959, EC 5.4.2.2). Catalysed by phosphoglucomutase: pgm (DR96_2392).
3. D-Glucose 1-phosphate => UDP-glucose. UTP + D-Glucose 1-phosphate <=> Diphosphate + UDP-glucose (R00289, EC 2.7.7.9). Catalysed by UTP--glucose-1-phosphate uridylyltransferase: galU (DR96_1966), galU (DR96_3277).

[GDP-Man biosynthesis, Fru-6P => GDP-Man (module M01000, complete in this genome)]
1. D-Fructose 6-phosphate <=> D-Mannose 6-phosphate. D-Mannose 6-phosphate <=> D-Fructose 6-phosphate (R00772, EC 5.3.1.8). Catalysed by mannose-6-phosphate isomerase: manA (DR96_3213).
2. D-Mannose 6-phosphate <=> D-Mannose 1-phosphate (R01818, EC 5.4.2.8). Catalysed by phosphomannomutase: DR96_1016.
3. D-Mannose 1-phosphate => GDP-mannose. GTP + D-Mannose 1-phosphate <=> Diphosphate + GDP-mannose (R00885, EC 2.7.7.13). Catalysed by mannose-1-phosphate guanylyltransferase: DR96_1015.

[UDP-Gal biosynthesis, Gal => UDP-Gal (module M00554, complete in this genome)]
1. alpha-D-Galactose => alpha-D-Galactose 1-phosphate. ATP + alpha-D-Galactose <=> ADP + alpha-D-Galactose 1-phosphate (R01092, EC 2.7.1.6). Catalysed by galactokinase: galK (DR96_3858).
2. alpha-D-Galactose 1-phosphate => UDP-alpha-D-galactose. UDP-glucose + alpha-D-Galactose 1-phosphate <=> D-Glucose 1-phosphate + UDP-alpha-D-galactose (R00955, EC 2.7.7.12). Catalysed by UDPglucose--hexose-1-phosphate uridylyltransferase: galT (DR96_3859).

[UDP-ManNAcA biosynthesis, UDP-GlcNAc => UDP-ManNAcA (module M01014, complete in this genome)]
1. UDP-N-acetyl-alpha-D-glucosamine <=> UDP-N-acetyl-D-mannosamine (R00420, EC 5.1.3.14). Catalysed by UDP-N-acetylglucosamine 2-epimerase (non-hydrolysing): DR96_850.
2. UDP-N-acetyl-D-mannosamine => UDP-N-acetyl-D-mannosaminouronate. UDP-N-acetyl-D-mannosamine + 2 NAD+ + H2O <=> UDP-N-acetyl-D-mannosaminouronate + 2 NADH + 2 H+ (R03317, EC 1.1.1.336). Catalysed by UDP-N-acetyl-D-mannosaminuronic acid dehydrogenase: DR96_849.

[GDP-DDmanHep biosynthesis, sedoheptulose-7P => GDP-DDmanHep (module M01028, partly present)]
1. Sedoheptulose 7-phosphate <=> D-glycero-alpha-D-manno-Heptose 7-phosphate (R09769, EC 5.3.1.28). Catalysed by D-sedoheptulose 7-phosphate isomerase: gmhA.
2. D-glycero-alpha-D-manno-Heptose 7-phosphate => D-glycero-alpha-D-manno-Heptose 1,7-bisphosphate. Reaction R09770. No gene is listed for this step.
3. D-glycero-alpha-D-manno-Heptose 1,7-bisphosphate => D-glycero-alpha-D-manno-Heptose 1-phosphate. D-glycero-alpha-D-manno-Heptose 1,7-bisphosphate + H2O <=> D-glycero-alpha-D-manno-Heptose 1-phosphate + Orthophosphate (R09771, EC 3.1.3.83). Catalysed by D-glycero-D-manno-heptose 1,7-bisphosphate phosphatase: gmhB.
4. D-glycero-alpha-D-manno-Heptose 1-phosphate => GDP-D-glycero-alpha-D-manno-heptose. Reaction R09772. No gene is listed for this step.

[Further reactions]
1,6-Anhydro-N-acetyl-beta-muramate => N-Acetylmuramic acid 6-phosphate. ATP + 1,6-Anhydro-N-acetyl-beta-muramate + H2O <=> ADP + N-Acetylmuramic acid 6-phosphate (R12755, EC 2.7.1.170). Catalysed by anhydro-N-acetylmuramic acid kinase: anmK (DR96_2834).
dTDP-4-amino-4,6-dideoxy-D-glucose => dTDP-4-acetamido-4,6-dideoxy-D-glucose. Acetyl-CoA + dTDP-4-amino-4,6-dideoxy-D-glucose <=> CoA + dTDP-4-acetamido-4,6-dideoxy-D-glucose (R10174, EC 2.3.1.209). Catalysed by dTDP-4-amino-4,6-dideoxy-D-glucose acyltransferase: DR96_1023.
UDP-glucuronate <=> UDP-D-galacturonate (R01385, EC 5.1.3.6). Catalysed by UDP-glucuronate 4-epimerase: DR96_1069.
UDP-glucose <=> UDP-alpha-D-galactose (R00291, EC 5.1.3.2). Catalysed by UDP-glucose 4-epimerase: galE (DR96_1021), galE (DR96_3860).
D-Glucose 1-phosphate => ADP-glucose. ATP + D-Glucose 1-phosphate <=> Diphosphate + ADP-glucose (R00948, EC 2.7.7.27). Catalysed by glucose-1-phosphate adenylyltransferase: glgC (DR96_19).
alpha-D-Glucose 6-phosphate <=> D-Fructose 6-phosphate (R13199, EC 5.3.1.9). Catalysed by glucose-6-phosphate isomerase: pgi (DR96_1501).
D-Fructose => D-Fructose 6-phosphate. ATP + D-Fructose <=> ADP + D-Fructose 6-phosphate (R00760, EC 2.7.1.4). Catalysed by fructokinase: DR96_173, DR96_1853.

[Modules complete in this genome]
CMP-KDO biosynthesis, ribulose-5P => CMP-KDO (M00063)
ADP-LDmanHep biosynthesis, sedoheptulose-7P => ADP-LDmanHep (M00064)
UDP-Glc biosynthesis, Glc => UDP-Glc (M00549)
Und-P-alpha-L-Ara4N biosynthesis, UDP-Glc => UDP-L-Ara4FN => Und-P-alpha-L-Ara4N (M00761)
UDP-Gal biosynthesis, Gal => UDP-Gal (M00554)
UDP-GlcNAc biosynthesis, prokaryotes, Fru-6P => UDP-GlcNAc (M00909)
UDP-MurNAc biosynthesis, Fru-6P => UDP-MurNAc (M00995)
UDP-GlcA/GalA biosynthesis, UDP-Glc => UDP-GlcA => UDP-GalA (M00999)
UDP-ManNAcA biosynthesis, UDP-GlcNAc => UDP-ManNAcA (M01014)
dTDP-D-Fuc4NAc biosynthesis, Glc-1P => dTDP-D-Fuc4NAc (M01025)
GDP-Man biosynthesis, Fru-6P => GDP-Man (M01000)
